AGORA2 Faecalibacterium prausnitzii L2 6: Pyruvate metabolism
Organism: Faecalibacterium prausnitzii L2 6
13 reactions and 14 genes.

1. acetate kinase, EC 2.7.2.1
   Acetate + ATP <=> Acetyl phosphate + ADP  (cytosol)
   Genes: 718252.3.peg.2821
   MetaNetX MNXR390

2. phosphotransacetylase, EC 2.3.1.8
   Acetyl-CoA + hydrogenphosphate <=> Acetyl phosphate + Coenzyme A  (cytosol)
   Genes: 718252.3.peg.1521
   MetaNetX MNXR4502

3. alcohol dehydrogenase (butanol), EC 1.1.1.-
   butanol + Nicotinamide adenine dinucleotide <=> Butanal + proton + Nicotinamide adenine dinucleotide - reduced  (cytosol)
   Genes: 718252.3.peg.1906
   MetaNetX MNXR15352

4. Hydroxyacylglutathione Hydrolase, EC 3.1.2.6
   Water + (R)-S-lactoylglutathionate(1-) => Reduced glutathione + proton + D-lactate  (cytosol)
   Genes: 718252.3.peg.2346
   Rhea 25248; KEGG R01736; MetaNetX MNXR100353

5. D-Lactate Dehydrogenase, EC 1.1.1.28
   D-lactate + Nicotinamide adenine dinucleotide <=> proton + Nicotinamide adenine dinucleotide - reduced + Pyruvate  (cytosol)
   Rhea 16372; KEGG R00704; MetaNetX MNXR101037

6. pyruvate formate lyase, EC 2.3.1.54
   Coenzyme A + Pyruvate => Acetyl-CoA + Formate  (cytosol)
   Genes: 718252.3.peg.672 and 718252.3.peg.673
   MetaNetX MNXR4175

7. Acetyl-CoA:carbon-dioxide ligase (ADP-forming), EC 6.4.1.2
   Acetyl-CoA + Carboxybiotin-carboxyl-carrier protein => Holocarboxylase (biotin covalent bound to Lys residue of apoC) + Malonyl-CoA  (cytosol)
   Genes: 718252.3.peg.1812 or (718252.3.peg.269 and 718252.3.peg.270)
   MetaNetX MNXR48676

8. Pyruvate-flavodoxin oxidoreductase (EC 1.2.7.-), EC 1.2.7.1
   Acetyl-CoA + Carbon dioxide + Reduced ferredoxin <=> Coenzyme A + Oxidized ferredoxin + proton + Pyruvate  (cytosol)
   Genes: 718252.3.peg.175
   MetaNetX MNXR84837

9. L-Lactate dehydrogenase, irreversible
   2 Ferricytochrome c + L-lactate => 2 Ferrocytochrome C + 2 proton + Pyruvate  (cytosol)
   Genes: 718252.3.peg.302

10. L-Lactate dehydrogenase (ubiquinone), EC 1.1.2.3
   L-lactate + Ubiquinone-8 => Pyruvate + Ubiquinol-8  (cytosol)
   Genes: 718252.3.peg.302
   MetaNetX MNXR55668

11. L-Lactate dehydrogenase (menaquinone), EC 1.1.2.3
   L-lactate + Menaquinone 8 => Menaquinol 8 + Pyruvate  (cytosol)
   Genes: 718252.3.peg.302
   MetaNetX MNXR69304

12. Malic Enzyme (NADP), EC 1.1.1.40
   L-malate + Nicotinamide adenine dinucleotide phosphate => Carbon dioxide + Nicotinamide adenine dinucleotide phosphate - reduced + Pyruvate  (cytosol)
   Genes: 718252.3.peg.472
   Rhea 18256; KEGG R00216; MetaNetX MNXR101443

13. Methylglyoxal Synthase, EC 4.2.3.3
   Dihydroxyacetone phosphate => methylglyoxal + hydrogenphosphate  (cytosol)
   Genes: 718252.3.peg.252 or 718252.3.peg.2970
   Rhea 17940; KEGG R01016; MetaNetX MNXR101551